Metabolic pathways - Tenacibaculum dicentrarchi (part 4 of 6)
KEGG pathway tdi01100
Organism: Tenacibaculum dicentrarchi (Prokaryotes > Bacteria > Bacteroidota > Tenacibaculum)
The steps and any description are KEGG's general ones. This genome's genes are matched to them by orthology.

[PreQ1 biosynthesis, GTP => 7-Aminomethyl-7-deazaguanine (module M00988, partly present)]
(7) 7-Carboxy-7-carbaguanine <=> 7-Cyano-7-carbaguanine. Reaction R09978. No gene is listed for this step.
(8) 7-Cyano-7-carbaguanine <=> 7-Aminomethyl-7-carbaguanine. Reaction R07605. No gene is listed for this step.

[Shikimate pathway, phosphoenolpyruvate + erythrose-4P => chorismate (module M00022, partly present)]
(1) Phosphoenolpyruvate + D-Erythrose 4-phosphate <=> 2-Dehydro-3-deoxy-D-arabino-heptonate 7-phosphate. Reaction R01826. No gene is listed for this step.
(2) 2-Dehydro-3-deoxy-D-arabino-heptonate 7-phosphate <=> 3-Dehydroquinate. 2-Dehydro-3-deoxy-D-arabino-heptonate 7-phosphate <=> 3-Dehydroquinate + Orthophosphate (R03083, EC 4.2.3.4). Catalysed by 3-dehydroquinate synthase: AUW17_07445.
(3) 3-Dehydroquinate <=> 3-Dehydroshikimate. 3-Dehydroquinate <=> 3-Dehydroshikimate + H2O (R03084, EC 4.2.1.10). Catalysed by 3-dehydroquinate dehydratase II: AUW17_04940.
(4) 3-Dehydroshikimate <=> Shikimate. Reaction R02413. No gene is listed for this step.
(5) Shikimate <=> Shikimate 3-phosphate. ATP + Shikimate <=> ADP + Shikimate 3-phosphate (R02412, EC 2.7.1.71). Catalysed by shikimate kinase: AUW17_06045.
(6) Shikimate 3-phosphate <=> 5-O-(1-Carboxyvinyl)-3-phosphoshikimate. Phosphoenolpyruvate + Shikimate 3-phosphate <=> Orthophosphate + 5-O-(1-Carboxyvinyl)-3-phosphoshikimate (R03460, EC 2.5.1.19). Catalysed by 3-phosphoshikimate 1-carboxyvinyltransferase: AUW17_10390.
(7) 5-O-(1-Carboxyvinyl)-3-phosphoshikimate <=> Chorismate. 5-O-(1-Carboxyvinyl)-3-phosphoshikimate <=> Chorismate + Orthophosphate (R01714, EC 4.2.3.5). Catalysed by chorismate synthase: AUW17_09990.

[Pyrimidine deoxyribonucleotide biosynthesis, UDP => dTTP (module M00938, partly present)]
(1) UDP <=> dUDP. Reaction R02018 (AUW17_12570, AUW17_12575), as in step 7 of module M00053.
(2) dUDP <=> dUTP. Reaction R02331 (AUW17_02960), as in step 8 of module M00053.
(3) dUTP <=> dUMP. dUTP + H2O <=> dUMP + Diphosphate (R02100, EC 3.6.1.23). Catalysed by dUTP diphosphatase: AUW17_12675.
(4) dUMP <=> dTMP. dUMP + 5,10-Methylenetetrahydrofolate <=> Dihydrofolate + dTMP (R02101, EC 2.1.1.45). Catalysed by thymidylate synthase: AUW17_02905, AUW17_11430.
(5) dTMP <=> dTDP. Reaction R02094. No gene is listed for this step.
(6) dTDP <=> dTTP. ATP + dTDP <=> ADP + dTTP (R02093, EC 2.7.4.6). Catalysed by nucleoside-diphosphate kinase: AUW17_02960.

[Tyrosine degradation, tyrosine => homogentisate (module M00044, partly present)]
(1) L-Tyrosine <=> 3-(4-Hydroxyphenyl)pyruvate. L-Tyrosine + 2-Oxoglutarate <=> 3-(4-Hydroxyphenyl)pyruvate + L-Glutamate (R00734, EC 2.6.1.1, 2.6.1.9). Catalysed by aspartate aminotransferase: AUW17_06785, AUW17_12190; histidinol-phosphate aminotransferase: AUW17_07415.
(2) 3-(4-Hydroxyphenyl)pyruvate <=> Homogentisate. 3-(4-Hydroxyphenyl)pyruvate + Oxygen <=> Homogentisate + CO2 (R02521, EC 1.13.11.27). Catalysed by 4-hydroxyphenylpyruvate dioxygenase: AUW17_00610.
(3) Homogentisate <=> 4-Maleylacetoacetate. Homogentisate + Oxygen <=> 4-Maleylacetoacetate (R02519, EC 1.13.11.5). Catalysed by homogentisate 1,2-dioxygenase: AUW17_00605.
(4) 4-Maleylacetoacetate <=> 4-Fumarylacetoacetate. Reaction R03181. No gene is listed for this step.
(5) 4-Fumarylacetoacetate <=> Acetoacetate + Fumarate. Acetoacetate + Fumarate <=> 4-Fumarylacetoacetate + H2O (R01364, EC 3.7.1.2). Catalysed by fumarylacetoacetase: AUW17_06110.

[Pantothenate biosynthesis, valine/L-aspartate => pantothenate (module M00119, partly present)]
(1) L-Valine <=> 3-Methyl-2-oxobutanoic acid. Reaction R01214 (AUW17_03310, AUW17_10495), as in step 5 of module M00019.
(2) 3-Methyl-2-oxobutanoic acid <=> 2-Dehydropantoate. 5,10-Methylenetetrahydrofolate + 3-Methyl-2-oxobutanoic acid + H2O <=> Tetrahydrofolate + 2-Dehydropantoate (R01226, EC 2.1.2.11). Catalysed by 3-methyl-2-oxobutanoate hydroxymethyltransferase: AUW17_01240.
(3) 2-Dehydropantoate <=> (R)-Pantoate. Reaction R02472. No gene is listed for this step.
(4) New starting compound: L-Aspartate <=> beta-Alanine. L-Aspartate <=> beta-Alanine + CO2 (R00489, EC 4.1.1.11). Catalysed by aspartate 1-decarboxylase: AUW17_11575.
(5) (R)-Pantoate + beta-Alanine <=> Pantothenate. ATP + (R)-Pantoate + beta-Alanine <=> AMP + Diphosphate + Pantothenate (R02473, EC 6.3.2.1). Catalysed by pantoate--beta-alanine ligase: AUW17_11580.

[C5 isoprenoid biosynthesis, mevalonate pathway (module M00095, partly present)]
(1) Acetyl-CoA <=> Acetoacetyl-CoA. 2 Acetyl-CoA <=> CoA + Acetoacetyl-CoA (R00238, EC 2.3.1.16, 2.3.1.9). Catalysed by acetyl-CoA C-acetyltransferase: AUW17_09910; acetyl-CoA acyltransferase: AUW17_09545.
(2) Acetoacetyl-CoA + Acetyl-CoA <=> (S)-3-Hydroxy-3-methylglutaryl-CoA. Reaction R01978. No gene is listed for this step.
(3) (S)-3-Hydroxy-3-methylglutaryl-CoA <=> (R)-Mevalonate. Reaction R02082. No gene is listed for this step.
(4) (R)-Mevalonate <=> (R)-5-Phosphomevalonate. ATP + (R)-Mevalonate <=> ADP + (R)-5-Phosphomevalonate (R02245, EC 2.7.1.36). Catalysed by mevalonate kinase: AUW17_10755.
(5) (R)-5-Phosphomevalonate <=> (R)-5-Diphosphomevalonate. Reaction R03245. No gene is listed for this step.
(6) (R)-5-Diphosphomevalonate <=> Isopentenyl diphosphate. ATP + (R)-5-Diphosphomevalonate <=> ADP + Orthophosphate + Isopentenyl diphosphate + CO2 (R01121, EC 4.1.1.33). Catalysed by diphosphomevalonate decarboxylase: AUW17_10745.
(7) Isopentenyl diphosphate <=> Dimethylallyl diphosphate (R01123, EC 5.3.3.2). Catalysed by isopentenyl-diphosphate Delta-isomerase: AUW17_03855.

[Assimilatory sulfate reduction, sulfate => H2S (module M00176, partly present)]
(1) Sulfate <=> Adenylyl sulfate. ATP + Sulfate <=> Diphosphate + Adenylyl sulfate (R00529, EC 2.7.7.4). Catalysed by sulfate adenylyltransferase subunit 1: AUW17_05580; sulfate adenylyltransferase subunit 2: AUW17_05575.
(2) Adenylyl sulfate <=> 3'-Phosphoadenylyl sulfate. Reaction R00509. No gene is listed for this step.
(3) 3'-Phosphoadenylyl sulfate <=> Sulfite. Thioredoxin + 3'-Phosphoadenylyl sulfate <=> Thioredoxin disulfide + Sulfite + Adenosine 3',5'-bisphosphate (R02021, EC 1.8.4.8). Catalysed by phosphoadenosine phosphosulfate reductase: AUW17_05570.
(4) Sulfite <=> Hydrogen sulfide. Hydrogen sulfide + 3 NADP+ + 3 H2O <=> Sulfite + 3 NADPH + 3 H+ (R00858, EC 1.8.1.2). Catalysed by sulfite reductase (NADPH) flavoprotein alpha-component: AUW17_03335. Alternatively: Hydrogen sulfide + 6 Oxidized ferredoxin + 3 H2O <=> Sulfite + 6 Reduced ferredoxin + 6 H+ (R00859, EC 1.8.7.1). Catalysed by sulfite reductase (ferredoxin): AUW17_05585.

[Molybdenum cofactor biosynthesis, GTP => molybdenum cofactor (module M00880, partly present)]
(1) GTP <=> (8S)-3',8-Cyclo-7,8-dihydroguanosine 5'-triphosphate. GTP + S-Adenosyl-L-methionine + Reduced acceptor <=> (8S)-3',8-Cyclo-7,8-dihydroguanosine 5'-triphosphate + 5'-Deoxyadenosine + L-Methionine + Acceptor (R09394, EC 4.1.99.22). Catalysed by GTP 3',8-cyclase: AUW17_00160.
(2) (8S)-3',8-Cyclo-7,8-dihydroguanosine 5'-triphosphate <=> Precursor Z. (8S)-3',8-Cyclo-7,8-dihydroguanosine 5'-triphosphate + H2O <=> Precursor Z + Diphosphate (R11372, EC 4.6.1.17). Catalysed by cyclic pyranopterin monophosphate synthase: AUW17_00145.
(3) Precursor Z <=> Molybdopterin. Precursor Z + 2 Thiocarboxy-[sulfur-carrier protein] <=> Molybdopterin + 2 Sulfur-carrier protein (R09395, EC 2.8.1.12). Catalysed by molybdopterin synthase catalytic subunit: AUW17_00670.
(4) Molybdopterin <=> Adenylated molybdopterin. Reaction R09726. No gene is listed for this step.
(5) Adenylated molybdopterin <=> Molybdoenzyme molybdenum cofactor. Adenylated molybdopterin + Molybdate <=> Molybdoenzyme molybdenum cofactor + AMP + H2O (R09735, EC 2.10.1.1). Catalysed by molybdopterin molybdotransferase: AUW17_00155.

[UDP-MurNAc biosynthesis, Fru-6P => UDP-MurNAc (module M00995, partly present)]
(1) D-Fructose 6-phosphate <=> D-Glucosamine 6-phosphate. L-Glutamine + D-Fructose 6-phosphate <=> L-Glutamate + D-Glucosamine 6-phosphate (R00768, EC 2.6.1.16). Catalysed by glutamine---fructose-6-phosphate transaminase (isomerizing): AUW17_11595.
(2) D-Glucosamine 6-phosphate <=> alpha-D-Glucosamine 1-phosphate. Reaction R02060. No gene is listed for this step.
(3) alpha-D-Glucosamine 1-phosphate <=> N-Acetyl-alpha-D-glucosamine 1-phosphate. Reaction R05332. No gene is listed for this step.
(4) N-Acetyl-alpha-D-glucosamine 1-phosphate <=> UDP-N-acetyl-alpha-D-glucosamine. Reaction R00416. No gene is listed for this step.
(5) UDP-N-acetyl-alpha-D-glucosamine <=> UDP-N-acetyl-3-(1-carboxyvinyl)-D-glucosamine. Phosphoenolpyruvate + UDP-N-acetyl-alpha-D-glucosamine <=> UDP-N-acetyl-3-(1-carboxyvinyl)-D-glucosamine + Orthophosphate (R00660, EC 2.5.1.7). Catalysed by UDP-N-acetylglucosamine 1-carboxyvinyltransferase: AUW17_05975.
(6) UDP-N-acetyl-3-(1-carboxyvinyl)-D-glucosamine <=> UDP-N-acetylmuramate. UDP-N-acetylmuramate + NAD+ <=> UDP-N-acetyl-3-(1-carboxyvinyl)-D-glucosamine + NADH + H+ (R03191, EC 1.3.1.98). Catalysed by UDP-N-acetylmuramate dehydrogenase: AUW17_06790. Alternatively: UDP-N-acetylmuramate + NADP+ <=> UDP-N-acetyl-3-(1-carboxyvinyl)-D-glucosamine + NADPH + H+ (R03192, EC 1.3.1.98). Catalysed by UDP-N-acetylmuramate dehydrogenase: AUW17_06790.

[Phenylalanine biosynthesis, chorismate => phenylpyruvate => phenylalanine (module M00024, partly present)]
(1) Chorismate <=> Prephenate (R01715, EC 5.4.99.5). Catalysed by chorismate mutase: AUW17_02195.
(2) Prephenate <=> Phenylpyruvate. Prephenate <=> Phenylpyruvate + H2O + CO2 (R01373, EC 4.2.1.51). Catalysed by prephenate dehydratase: AUW17_02210.
(3) Phenylpyruvate <=> L-Phenylalanine. L-Phenylalanine + 2-Oxoglutarate <=> Phenylpyruvate + L-Glutamate (R00694, EC 2.6.1.1, 2.6.1.9). Catalysed by aspartate aminotransferase: AUW17_06785, AUW17_12190; histidinol-phosphate aminotransferase: AUW17_07415.

[Isoleucine biosynthesis, pyruvate => 2-oxobutanoate (module M00535, partly present)]
(1) Pyruvate <=> (R)-2-Methylmalate. Reaction R07399. No gene is listed for this step.
(2) (R)-2-Methylmalate <=> 2-Methylmaleate. (R)-2-Methylmalate <=> 2-Methylmaleate + H2O (R03896, EC 4.2.1.35). Catalysed by 3-isopropylmalate/(R)-2-methylmalate dehydratase large subunit: AUW17_05640; 3-isopropylmalate/(R)-2-methylmalate dehydratase small subunit: AUW17_05645.
(3) 2-Methylmaleate <=> D-erythro-3-Methylmalate. 2-Methylmaleate + H2O <=> D-erythro-3-Methylmalate (R03898, EC 4.2.1.35). Catalysed by 3-isopropylmalate/(R)-2-methylmalate dehydratase large subunit: AUW17_05640; 3-isopropylmalate/(R)-2-methylmalate dehydratase small subunit: AUW17_05645.
(4) D-erythro-3-Methylmalate <=> 2-Oxobutanoate. 2-Oxobutanoate + CO2 + NADH + H+ <=> D-erythro-3-Methylmalate + NAD+ (R00994, EC 1.1.1.85). Catalysed by 3-isopropylmalate dehydrogenase: AUW17_05650.

[Hydroxyproline degradation, trans-4-hydroxy-L-proline => 2-oxoglutarate (module M00948, partly present)]
(1) Hydroxyproline <=> cis-4-Hydroxy-D-proline (R03296, EC 5.1.1.8). Catalysed by 4-hydroxyproline epimerase: AUW17_01985.
(2) cis-4-Hydroxy-D-proline <=> 1-Pyrroline-4-hydroxy-2-carboxylate. Reaction R11428. No gene is listed for this step.
(3) 1-Pyrroline-4-hydroxy-2-carboxylate <=> 2,5-Dioxopentanoate. 1-Pyrroline-4-hydroxy-2-carboxylate + H2O <=> 2,5-Dioxopentanoate + Ammonia (R02280, EC 3.5.4.22). Catalysed by 1-pyrroline-4-hydroxy-2-carboxylate deaminase: AUW17_01995.
(4) 2,5-Dioxopentanoate <=> 2-Oxoglutarate. 2,5-Dioxopentanoate + NADP+ + H2O <=> 2-Oxoglutarate + NADPH + H+ (R00264, EC 1.2.1.26, 1.2.1.3). Catalysed by aldehyde dehydrogenase (NAD+): AUW17_01310; 2,5-dioxopentanoate dehydrogenase: AUW17_01990.

[Guanine ribonucleotide degradation, GMP => Urate (module M00959, partly present)]
(1) GMP <=> Guanosine. GMP + H2O <=> Guanosine + Orthophosphate (R01227, EC 3.1.3.5). Catalysed by 5'/3'-nucleotidase: AUW17_10640; 5'-nucleotidase / UDP-sugar diphosphatase: AUW17_06755.
(2) Guanosine <=> Guanine. Guanosine + Orthophosphate <=> Guanine + alpha-D-Ribose 1-phosphate (R02147, EC 2.4.2.1). Catalysed by purine-nucleoside phosphorylase: AUW17_11390.
(3) Guanine <=> Xanthine. Guanine + H2O <=> Xanthine + Ammonia (R01676, EC 3.5.4.3). Catalysed by guanine deaminase: AUW17_04625.
(4) Xanthine <=> Urate. Reaction R02103 or R02107. No gene is listed for this step.

[Thiamine salvage pathway, HMP/HET => TMP (module M00899, partly present)]
(1) 5-(2-Hydroxyethyl)-4-methylthiazole <=> 4-Methyl-5-(2-phosphooxyethyl)thiazole. Reaction R04448. No gene is listed for this step.
(2) New starting compound: 4-Amino-5-hydroxymethyl-2-methylpyrimidine <=> 4-Amino-2-methyl-5-(phosphooxymethyl)pyrimidine. ATP + 4-Amino-5-hydroxymethyl-2-methylpyrimidine <=> ADP + 4-Amino-2-methyl-5-(phosphooxymethyl)pyrimidine (R03471, EC 2.7.1.49). Catalysed by hydroxymethylpyrimidine/phosphomethylpyrimidine kinase: AUW17_04170.
(3) 4-Amino-2-methyl-5-(phosphooxymethyl)pyrimidine <=> 4-Amino-5-hydroxymethyl-2-methylpyrimidine diphosphate. Reaction R04509 (AUW17_04170), as in step 7 of module M00127.
(4) 4-Amino-5-hydroxymethyl-2-methylpyrimidine diphosphate + 4-Methyl-5-(2-phosphooxyethyl)thiazole <=> Thiamin monophosphate. 4-Amino-5-hydroxymethyl-2-methylpyrimidine diphosphate + 4-Methyl-5-(2-phosphooxyethyl)thiazole <=> Diphosphate + Thiamin monophosphate (R03223, EC 2.5.1.3). Catalysed by thiamine-phosphate pyrophosphorylase: AUW17_04165, AUW17_04175.

[Serine biosynthesis, glycerate-3P => serine (module M00020, partly present)]
(1) 3-Phospho-D-glycerate <=> 3-Phosphonooxypyruvate. 3-Phospho-D-glycerate + NAD+ <=> 3-Phosphonooxypyruvate + NADH + H+ (R01513, EC 1.1.1.95). Catalysed by D-3-phosphoglycerate dehydrogenase / 2-oxoglutarate reductase: AUW17_01245, AUW17_07345, AUW17_08605.
(2) 3-Phosphonooxypyruvate <=> O-Phospho-L-serine. O-Phospho-L-serine + 2-Oxoglutarate <=> 3-Phosphonooxypyruvate + L-Glutamate (R04173, EC 2.6.1.52). Catalysed by phosphoserine aminotransferase: AUW17_07340.
(3) O-Phospho-L-serine <=> L-Serine. Reaction R00582. No gene is listed for this step.

[Polyamine biosynthesis, arginine => agmatine => putrescine => spermidine (module M00133, partly present)]
(1) L-Arginine <=> Agmatine. Reaction R00566. No gene is listed for this step.
(2) Agmatine <=> Putrescine. Reaction R01157. No gene is listed for this step.
(3) New starting compound: S-Adenosyl-L-methionine <=> S-Adenosylmethioninamine. S-Adenosyl-L-methionine + H+ <=> S-Adenosylmethioninamine + CO2 (R00178, EC 4.1.1.50). Catalysed by S-adenosylmethionine decarboxylase: AUW17_09235.
(4) S-Adenosylmethioninamine + Putrescine <=> Spermidine. S-Adenosylmethioninamine + Putrescine <=> 5'-Methylthioadenosine + Spermidine (R01920, EC 2.5.1.16). Catalysed by spermidine synthase: AUW17_09240.

[Propanoyl-CoA metabolism, propanoyl-CoA => succinyl-CoA (module M00741, partly present)]
(1) Propanoyl-CoA <=> (S)-Methylmalonyl-CoA. Reaction R01859. No gene is listed for this step.
(2) (S)-Methylmalonyl-CoA <=> (R)-Methylmalonyl-CoA. (R)-Methylmalonyl-CoA <=> (S)-Methylmalonyl-CoA (R02765, EC 5.1.99.1). Catalysed by methylmalonyl-CoA/ethylmalonyl-CoA epimerase: AUW17_01520.
(3) (R)-Methylmalonyl-CoA <=> Succinyl-CoA (R00833, EC 5.4.99.2). Catalysed by methylmalonyl-CoA mutase: AUW17_02500, AUW17_02505.

[Zeaxanthin biosynthesis, lycopene => beta-carotene => zeaxanthin (module M01045, partly present)]
(1) Lycopene <=> gamma-Carotene. Reaction R05341. No gene is listed for this step.
(2) gamma-Carotene <=> beta-Carotene. Reaction R03824. No gene is listed for this step.
(3) beta-Carotene => beta-Cryptoxanthin. beta-Carotene + 2 Reduced ferredoxin + H+ + Oxygen <=> beta-Cryptoxanthin + 2 Oxidized ferredoxin + H2O (R07558, EC 1.14.15.24). Catalysed by beta-carotene 3-hydroxylase: AUW17_01750.
(4) beta-Cryptoxanthin => Zeaxanthin. beta-Cryptoxanthin + 2 Reduced ferredoxin + H+ + Oxygen <=> Zeaxanthin + 2 Oxidized ferredoxin + H2O (R07559, EC 1.14.15.24). Catalysed by beta-carotene 3-hydroxylase: AUW17_01750.

[Further reactions]
  (S)-3-Hydroxyhexadecanoyl-CoA <=> 3-Oxopalmitoyl-CoA. (S)-3-Hydroxyhexadecanoyl-CoA + NAD+ <=> 3-Oxopalmitoyl-CoA + NADH + H+ (R04737, EC 1.1.1.35). Catalysed by 3-hydroxyacyl-CoA dehydrogenase: AUW17_09540.
  3-Oxopalmitoyl-CoA <=> Tetradecanoyl-CoA + Acetyl-CoA. Tetradecanoyl-CoA + Acetyl-CoA <=> CoA + 3-Oxopalmitoyl-CoA (R03991, EC 2.3.1.16). Catalysed by acetyl-CoA acyltransferase: AUW17_09545.
  (S)-3-Hydroxytetradecanoyl-CoA <=> 3-Oxotetradecanoyl-CoA. (S)-3-Hydroxytetradecanoyl-CoA + NAD+ <=> 3-Oxotetradecanoyl-CoA + NADH (R04739, EC 1.1.1.35). Catalysed by 3-hydroxyacyl-CoA dehydrogenase: AUW17_09540.
  3-Oxotetradecanoyl-CoA <=> Lauroyl-CoA + Acetyl-CoA. Lauroyl-CoA + Acetyl-CoA <=> CoA + 3-Oxotetradecanoyl-CoA (R03858, EC 2.3.1.16). Catalysed by acetyl-CoA acyltransferase: AUW17_09545.
  (S)-3-Hydroxydodecanoyl-CoA <=> 3-Oxododecanoyl-CoA. (S)-3-Hydroxydodecanoyl-CoA + NAD+ <=> 3-Oxododecanoyl-CoA + NADH + H+ (R04741, EC 1.1.1.35). Catalysed by 3-hydroxyacyl-CoA dehydrogenase: AUW17_09540.
  3-Oxododecanoyl-CoA <=> Decanoyl-CoA + Acetyl-CoA. Decanoyl-CoA + Acetyl-CoA <=> CoA + 3-Oxododecanoyl-CoA (R04742, EC 2.3.1.16). Catalysed by acetyl-CoA acyltransferase: AUW17_09545.
  (S)-Hydroxydecanoyl-CoA <=> 3-Oxodecanoyl-CoA. (S)-Hydroxydecanoyl-CoA + NAD+ <=> 3-Oxodecanoyl-CoA + NADH + H+ (R04743, EC 1.1.1.35). Catalysed by 3-hydroxyacyl-CoA dehydrogenase: AUW17_09540.
  3-Oxodecanoyl-CoA <=> Octanoyl-CoA + Acetyl-CoA. Octanoyl-CoA + Acetyl-CoA <=> CoA + 3-Oxodecanoyl-CoA (R03778, EC 2.3.1.16). Catalysed by acetyl-CoA acyltransferase: AUW17_09545.
  (S)-3-Hydroxyoctanoyl-CoA <=> 3-Oxooctanoyl-CoA. (S)-3-Hydroxyoctanoyl-CoA + NAD+ <=> 3-Oxooctanoyl-CoA + NADH + H+ (R04745, EC 1.1.1.35). Catalysed by 3-hydroxyacyl-CoA dehydrogenase: AUW17_09540.
  3-Oxooctanoyl-CoA <=> Hexanoyl-CoA + Acetyl-CoA. Hexanoyl-CoA + Acetyl-CoA <=> CoA + 3-Oxooctanoyl-CoA (R04747, EC 2.3.1.16). Catalysed by acetyl-CoA acyltransferase: AUW17_09545.
  (S)-Hydroxyhexanoyl-CoA <=> 3-Oxohexanoyl-CoA. (S)-Hydroxyhexanoyl-CoA + NAD+ <=> 3-Oxohexanoyl-CoA + NADH + H+ (R04748, EC 1.1.1.35). Catalysed by 3-hydroxyacyl-CoA dehydrogenase: AUW17_09540.
  3-Oxohexanoyl-CoA <=> Butanoyl-CoA + Acetyl-CoA. Acetyl-CoA + Butanoyl-CoA <=> CoA + 3-Oxohexanoyl-CoA (R01177, EC 2.3.1.16, 2.3.1.9). Catalysed by acetyl-CoA C-acetyltransferase: AUW17_09910; acetyl-CoA acyltransferase: AUW17_09545.
  Crotonoyl-CoA <=> (S)-3-Hydroxybutanoyl-CoA. (S)-3-Hydroxybutanoyl-CoA <=> Crotonoyl-CoA + H2O (R03026, EC 4.2.1.150). Catalysed by short-chain-enoyl-CoA hydratase: AUW17_00295.
  (S)-3-Hydroxybutanoyl-CoA <=> Acetoacetyl-CoA. (S)-3-Hydroxybutanoyl-CoA + NAD+ <=> Acetoacetyl-CoA + NADH + H+ (R01975, EC 1.1.1.35). Catalysed by 3-hydroxyacyl-CoA dehydrogenase: AUW17_09540.
  3-Oxo-OPC8-CoA <=> OPC6-CoA. OPC6-CoA + Acetyl-CoA <=> CoA + 3-Oxo-OPC8-CoA (R07891, EC 2.3.1.16). Catalysed by acetyl-CoA acyltransferase: AUW17_09545.
  3-Oxo-OPC6-CoA <=> OPC4-CoA. OPC4-CoA + Acetyl-CoA <=> CoA + 3-Oxo-OPC6-CoA (R07895, EC 2.3.1.16). Catalysed by acetyl-CoA acyltransferase: AUW17_09545.
  3-Oxo-OPC4-CoA <=> (+)-7-Isojasmonic acid CoA. (+)-7-Isojasmonic acid CoA + Acetyl-CoA <=> CoA + 3-Oxo-OPC4-CoA (R07899, EC 2.3.1.16). Catalysed by acetyl-CoA acyltransferase: AUW17_09545.
  Pyruvate <=> Oxaloacetate. ATP + Pyruvate + HCO3- <=> ADP + Orthophosphate + Oxaloacetate (R00344, EC 6.4.1.1). Catalysed by pyruvate carboxylase: AUW17_09810.
  (2S)-Ethylmalonyl-CoA <=> (2R)-Ethylmalonyl-CoA (R09979, EC 5.1.99.1). Catalysed by methylmalonyl-CoA/ethylmalonyl-CoA epimerase: AUW17_01520.
  2-Oxoglutarate <=> L-Glutamate. L-Glutamate + NADP+ + H2O <=> 2-Oxoglutarate + Ammonia + NADPH + H+ (R00248, EC 1.4.1.4). Catalysed by glutamate dehydrogenase (NADP+): AUW17_11610.
  D-Erythrose 4-phosphate + Glycerone phosphate <=> Sedoheptulose 1,7-bisphosphate. Sedoheptulose 1,7-bisphosphate <=> Glycerone phosphate + D-Erythrose 4-phosphate (R01829, EC 4.1.2.13). Catalysed by fructose-bisphosphate aldolase, class II: AUW17_02130.
  Glutaryl-CoA <=> Crotonoyl-CoA. Glutaryl-CoA + Electron-transferring flavoprotein <=> Crotonoyl-CoA + Reduced electron-transferring flavoprotein + CO2 (R02488, EC 1.3.8.6). Catalysed by glutaryl-CoA dehydrogenase: AUW17_00515.
  L-2-Aminoadipate 6-semialdehyde <=> L-2-Aminoadipate (R13037). Catalysed by L-aminoadipate-semialdehyde dehydrogenase: AUW17_12630.
  Precorrin 2 <=> Precorrin 3A. S-Adenosyl-L-methionine + Precorrin 2 <=> S-Adenosyl-L-homocysteine + Precorrin 3A + H+ (R03948, EC 2.1.1.130). Catalysed by precorrin-2/cobalt-factor-2 C20-methyltransferase: AUW17_05100.
  Precorrin 6X <=> Precorrin 6Y. Precorrin 6Y + NADP+ <=> Precorrin 6X + NADPH + H+ (R05150, EC 1.3.1.54). Catalysed by precorrin-6A/cobalt-precorrin-6A reductase: AUW17_05075.
  Precorrin 6Y <=> Precorrin 8X. 2 S-Adenosyl-L-methionine + Precorrin 6Y <=> 2 S-Adenosyl-L-homocysteine + Precorrin 8X + CO2 (R05149, EC 2.1.1.132). Catalysed by precorrin-6B C5,15-methyltransferase / cobalt-precorrin-6B C5,C15-methyltransferase: AUW17_05085.
  Hydrogenobyrinate <=> Hydrogenobyrinate a,c diamide. Hydrogenobyrinate + 2 L-Glutamine + 2 ATP + 2 H2O <=> Hydrogenobyrinate a,c diamide + 2 Orthophosphate + 2 L-Glutamate + 2 ADP (R05224, EC 6.3.5.9). Catalysed by cobyrinic acid a,c-diamide synthase: AUW17_05055.
  Hydrogenobyrinate a,c diamide <=> Cob(II)yrinate a,c diamide. Hydrogenobyrinate a,c diamide + Cobalt ion + ATP + H2O <=> Cob(II)yrinate a,c diamide + Orthophosphate + ADP + H+ (R05227, EC 6.6.1.2). Catalysed by cobaltochelatase CobN: AUW17_05040.
  alpha-D-Glucose 6-phosphate <=> beta-D-Glucose 6-phosphate (R02739, EC 5.3.1.9). Catalysed by glucose-6-phosphate isomerase: pgi.
  Uridine <=> alpha-D-Ribose 1-phosphate. Uridine + Orthophosphate <=> Uracil + alpha-D-Ribose 1-phosphate (R01876, EC 2.4.2.3). Catalysed by uridine phosphorylase: AUW17_05805.
  2-Methoxy-6-all-trans-polyprenyl-1,4-benzoquinol <=> 5-Methoxy-2-methyl-3-(all-trans-polyprenyl)benzene-1,4-diol. S-Adenosyl-L-methionine + 2-Methoxy-6-all-trans-polyprenyl-1,4-benzoquinol <=> S-Adenosyl-L-homocysteine + 5-Methoxy-2-methyl-3-(all-trans-polyprenyl)benzene-1,4-diol (R09737, EC 2.1.1.201). Catalysed by demethylmenaquinone methyltransferase / 2-methoxy-6-polyprenyl-1,4-benzoquinol methylase: AUW17_01450.
  UDP-glucose <=> UDP-glucuronate. UDP-glucose + H2O + 2 NAD+ <=> UDP-glucuronate + 2 NADH + 2 H+ (R00286, EC 1.1.1.22). Catalysed by UDPglucose 6-dehydrogenase: AUW17_02335.
  L-Homocysteine <=> L-Methionine. 5-Methyltetrahydrofolate + L-Homocysteine <=> Tetrahydrofolate + L-Methionine (R00946, EC 2.1.1.13). Catalysed by 5-methyltetrahydrofolate--homocysteine methyltransferase: AUW17_05615, AUW17_05620.
  Phenylacetyl-CoA <=> 2-(1,2-Epoxy-1,2-dihydrophenyl)acetyl-CoA. Phenylacetyl-CoA + Oxygen + NADPH + H+ <=> 2-(1,2-Epoxy-1,2-dihydrophenyl)acetyl-CoA + H2O + NADP+ (R09838, EC 1.14.13.149). Catalysed by ring-1,2-phenylacetyl-CoA epoxidase subunit PaaE: AUW17_12325.
  (3S)-3-Hydroxyadipyl-CoA <=> 3-Oxoadipyl-CoA. (3S)-3-Hydroxyadipyl-CoA + NAD+ <=> 3-Oxoadipyl-CoA + NADH + H+ (R06941, EC 1.1.1.157). Catalysed by 3-hydroxybutyryl-CoA dehydrogenase: AUW17_05780.
  3-Oxoadipyl-CoA <=> Succinyl-CoA. Succinyl-CoA + Acetyl-CoA <=> CoA + 3-Oxoadipyl-CoA (R00829, EC 2.3.1.16). Catalysed by acetyl-CoA acyltransferase: AUW17_09545.
  Coproporphyrin III <=> Fe-coproporphyrin III. Fe-coproporphyrin III + 2 H+ <=> Coproporphyrin III + Fe2+ (R11329, EC 4.99.1.9). Catalysed by protoporphyrin/coproporphyrin ferrochelatase: AUW17_04520.
  (Z)-But-2-ene-1,2,3-tricarboxylate <=> (2S,3R)-3-Hydroxybutane-1,2,3-tricarboxylate. (2S,3R)-3-Hydroxybutane-1,2,3-tricarboxylate <=> (Z)-But-2-ene-1,2,3-tricarboxylate + H2O (R04425, EC 4.2.1.99). Catalysed by aconitate hydratase 2 / 2-methylisocitrate dehydratase: AUW17_05990.
  L-Leucine <=> 4-Methyl-2-oxopentanoate. L-Leucine + 2-Oxoglutarate <=> 4-Methyl-2-oxopentanoate + L-Glutamate (R01090, EC 2.6.1.42). Catalysed by branched-chain amino acid aminotransferase: AUW17_03310, AUW17_10495.
  3-Methylcrotonyl-CoA <=> 3-Methylglutaconyl-CoA. ATP + 3-Methylcrotonyl-CoA + HCO3- <=> ADP + Orthophosphate + 3-Methylglutaconyl-CoA (R04138, EC 6.4.1.4). Catalysed by 3-methylcrotonyl-CoA carboxylase beta subunit: AUW17_08180.
  (S)-3-Hydroxy-3-methylglutaryl-CoA <=> Acetoacetate. (S)-3-Hydroxy-3-methylglutaryl-CoA <=> Acetyl-CoA + Acetoacetate (R01360, EC 4.1.3.4). Catalysed by hydroxymethylglutaryl-CoA lyase: AUW17_06765.
  D-Glyceraldehyde 3-phosphate + Pyruvate <=> 1-Deoxy-D-xylulose 5-phosphate. Pyruvate + D-Glyceraldehyde 3-phosphate <=> 1-Deoxy-D-xylulose 5-phosphate + CO2 (R05636, EC 2.2.1.7). Catalysed by 1-deoxy-D-xylulose-5-phosphate synthase: AUW17_12355.
  Oxaloacetate <=> L-Aspartate. L-Aspartate + 2-Oxoglutarate <=> Oxaloacetate + L-Glutamate (R00355, EC 2.6.1.1). Catalysed by aspartate aminotransferase: AUW17_06785, AUW17_12190.
  Coenzyme M 7-mercaptoheptanoylthreonine-phosphate heterodisulfide <=> Coenzyme B + Coenzyme M. Coenzyme M 7-mercaptoheptanoylthreonine-phosphate heterodisulfide + Dihydromethanophenazine <=> Coenzyme B + Coenzyme M + Methanophenazine (R04540, EC 1.8.98.1). Catalysed by heterodisulfide reductase subunit D: AUW17_04005.
  N-Acetyl-L-glutamate 5-semialdehyde <=> N-Acetylornithine. N-Acetylornithine + 2-Oxoglutarate <=> N-Acetyl-L-glutamate 5-semialdehyde + L-Glutamate (R02283, EC 2.6.1.11). Catalysed by acetylornithine/N-succinyldiaminopimelate aminotransferase: AUW17_05690.
  Anthraniloyl-CoA <=> 2-Methylquinolin-4-ol. Anthraniloyl-CoA + 2 Malonyl-CoA <=> 2-Methylquinolin-4-ol + 3 CO2 + 3 CoA (R12049, EC 2.3.1.-). Catalysed by acyl carrier protein: AUW17_11295.
  Indoleglycerol phosphate <=> Indole. Indoleglycerol phosphate <=> Indole + D-Glyceraldehyde 3-phosphate (R02340, EC 4.2.1.20). Catalysed by tryptophan synthase alpha chain: AUW17_09770; tryptophan synthase beta chain: AUW17_09775.
  Acetate <=> Acetyl-CoA. ATP + Acetate + CoA <=> AMP + Diphosphate + Acetyl-CoA (R00235, EC 6.2.1.1). Catalysed by acetyl-CoA synthetase: AUW17_08710.
  2-Amino-3-carboxymuconate semialdehyde <=> 2-Aminomuconate semialdehyde. 2-Amino-3-carboxymuconate semialdehyde <=> 2-Aminomuconate semialdehyde + CO2 (R04323, EC 4.1.1.45). Catalysed by aminocarboxymuconate-semialdehyde decarboxylase: AUW17_08565.
  5,10-Methylenetetrahydrofolate <=> 5-Methyltetrahydrofolate. 5-Methyltetrahydrofolate + NAD+ <=> 5,10-Methylenetetrahydrofolate + NADH + H+ (R07168, EC 1.5.1.54). Catalysed by methylenetetrahydrofolate reductase (NADH): AUW17_05625.
  2-Oxo-3-hydroxy-4-phosphobutanoate <=> O-Phospho-4-hydroxy-L-threonine. O-Phospho-4-hydroxy-L-threonine + 2-Oxoglutarate <=> 2-Oxo-3-hydroxy-4-phosphobutanoate + L-Glutamate (R05085, EC 2.6.1.52). Catalysed by phosphoserine aminotransferase: AUW17_07340.
  3-Amino-2-oxopropyl phosphate <=> Pyridoxine phosphate. 3-Amino-2-oxopropyl phosphate + 1-Deoxy-D-xylulose 5-phosphate <=> Pyridoxine phosphate + Orthophosphate + 2 H2O (R05838, EC 2.6.99.2). Catalysed by pyridoxine 5-phosphate synthase: AUW17_02050.
  Pyridoxine phosphate <=> Pyridoxal phosphate. Pyridoxine phosphate + Oxygen <=> Hydrogen peroxide + Pyridoxal phosphate (R00278, EC 1.4.3.5). Catalysed by pyridoxamine 5'-phosphate oxidase: AUW17_02945.
  IMP <=> Inosine. IMP + H2O <=> Inosine + Orthophosphate (R01126, EC 3.1.3.5). Catalysed by 5'/3'-nucleotidase: AUW17_10640; 5'-nucleotidase / UDP-sugar diphosphatase: AUW17_06755.
  AMP <=> Adenosine. AMP + H2O <=> Adenosine + Orthophosphate (R00183, EC 3.1.3.5). Catalysed by 5'/3'-nucleotidase: AUW17_10640; 5'-nucleotidase / UDP-sugar diphosphatase: AUW17_06755.
  Inosine <=> Hypoxanthine. Inosine + Orthophosphate <=> Hypoxanthine + alpha-D-Ribose 1-phosphate (R01863, EC 2.4.2.1). Catalysed by purine-nucleoside phosphorylase: AUW17_11390.
  Thiamin monophosphate <=> Thiamine. Thiamin monophosphate + H2O <=> Thiamine + Orthophosphate (R02135, EC 3.1.3.100). Catalysed by ribosome biogenesis GTPase / thiamine phosphate phosphatase: AUW17_02190.
  L-Tryptophan <=> Tryptamine. L-Tryptophan <=> Tryptamine + CO2 (R00685, EC 4.1.1.105, 4.1.1.28). Catalysed by aromatic-L-amino-acid/L-tryptophan decarboxylase: AUW17_05700.
  2-trans,6-trans-Farnesal <=> Farnesoic acid. 2-trans,6-trans-Farnesal + NAD+ + H2O <=> Farnesoic acid + NADH + H+ (R08146, EC 1.2.1.3). Catalysed by aldehyde dehydrogenase (NAD+): AUW17_01310.
  ADP-glucose <=> Amylose. ADP-glucose + Amylose <=> ADP + Amylose (R02421, EC 2.4.1.21). Catalysed by starch synthase: AUW17_11585.
  L-Threonine <=> 2-Oxobutanoate. L-Threonine <=> 2-Oxobutanoate + Ammonia (R00996, EC 4.3.1.19). Catalysed by threonine dehydratase: AUW17_05685.
  7,8-Dihydroneopterin 3'-triphosphate <=> 6-Pyruvoyltetrahydropterin. 7,8-Dihydroneopterin 3'-triphosphate <=> 6-Pyruvoyltetrahydropterin + Triphosphate (R04286, EC 4.2.3.12). Catalysed by 6-pyruvoyltetrahydropterin/6-carboxytetrahydropterin synthase: AUW17_00560, AUW17_03850.
